Path2Models BMID000000141430: Carbon fixation in photosynthetic organisms
Organism: Natronomonas pharaonis (strain ATCC 35678 / DSM 2160)
16 reactions and 31 genes.
The model assigns no subsystems; reactions are grouped by the KEGG pathway of their KEGG reaction, so a group may be only a fragment of its pathway. Arrows are two-way because the pipeline did not curate directions.

reaction | equation | compartment | EC | gene rule | PMID
MNXR2184_i: D-fructose-1,6-bisphosphate D-glyceraldehyde-3-phosphate-lyase (glycerone-phosphate-forming) | D-fructofuranose 1,6-bisphosphate(4-) <-> D-glyceraldehyde 3-phosphate + glycerone phosphate | intracellular | 4.1.2.13 | NP_RS03980 or NP_RS07825 or MetaCyc_GJX0_815_MONOMER or MetaCyc_GJX0_1605_MONOMER | -
MNXR5115_i: D-glyceraldehyde-3-phosphate aldose-ketose-isomerase | glycerone phosphate <-> D-glyceraldehyde 3-phosphate | intracellular | 5.3.1.1 | tpiA or NP_RS09180 or MetaCyc_GJX0_1109_MONOMER or MetaCyc_GJX0_1886_MONOMER | -
MNXR2549_i: D-glyceraldehyde-3-phosphate:NAD+ oxidoreductase (phosphorylating) | H(+) + NADH(2-) + 3-phosphonato-D-glyceroyl phosphate(4-) <-> D-glyceraldehyde 3-phosphate + NAD(+) + phosphate | intracellular | 1.2.1.12, 1.2.1.13, 1.2.1.59 | NP_RS00035 | -
MNXR2550_i: D-glyceraldehyde-3-phosphate:NADP+ oxidoreductase (phosphorylating) | H(+) + 3-phosphonato-D-glyceroyl phosphate(4-) + NADPH <-> NADP(+) + D-glyceraldehyde 3-phosphate + phosphate | intracellular | 1.2.1.13, 1.2.1.59 | NP_RS00035 or MetaCyc_GJX0_7_MONOMER | -
MNXR3471_i: (S)-Malate:NADP+ oxidoreductase(oxaloacetate-decarboxylating) | CO(2) + pyruvate + NADPH <-> NADP(+) + (S)-malate | intracellular | 1.1.1.38, 1.1.1.39, 1.1.1.40, 4.1.1.3 | NP_RS04410 or MetaCyc_GJX0_904_MONOMER | -
MNXR3464_i: (S)-malate:NAD+ oxidoreductase | H(+) + NADH(2-) + oxaloacetate <-> NAD(+) + (S)-malate | intracellular | 1.1.1.299, 1.1.1.37, 1.1.1.38 | mdh or MetaCyc_GJX0_258_MONOMER | -
MNXR3470_i: (S)-malate:NAD+ oxidoreductase (decarboxylating) | NAD(+) + (S)-malate <-> NADH(2-) + CO(2) + pyruvate | intracellular | 1.1.1.38, 1.1.1.39, 1.1.1.40, 4.1.1.3 | NP_RS04410 or MetaCyc_GJX0_67_MONOMER or MetaCyc_GJX0_904_MONOMER | -
MNXR4589_i: 3-phospho-D-glycerate carboxy-lyase (dimerizing; D-ribulose-1,5-bisphosphate-forming) | 2 H(+) + 2 3-phospho-D-glycerate <-> D-ribulose 1,5-bisphosphate(4-) + CO(2) + H2O | intracellular | 4.1.1.39 | rbcL or MetaCyc_GJX0_1406_MONOMER | -
MNXR4383_i: ATP:oxaloacetate carboxy-lyase (transphosphorylating;phosphoenolpyruvate-forming) | CO(2) + ADP + phosphoenolpyruvate <-> ATP + oxaloacetate | intracellular | 4.1.1.49 | - | -
MNXR32641_i: L-Aspartate:2-oxoglutarate aminotransferase | oxaloacetate + L-glutamate <-> 2-oxoglutarate + L-aspartate(1-) | intracellular | 2.6.1.1 | NP_RS04150 or NP_RS10885 or MetaCyc_GJX0_423_MONOMER or MetaCyc_GJX0_851_MONOMER or MetaCyc_GJX0_2043_MONOMER or MetaCyc_GJX0_2237_MONOMER | -
MNXR32635_i: L-Alanine:2-oxoglutarate aminotransferase | pyruvate + L-glutamate <-> 2-oxoglutarate + L-alanine zwitterion | intracellular | 2.6.1.2 | NP_RS06355 or NP_RS04150 or NP_RS10885 | -
MNXR3468_i: (S)-malate:NADP+ oxidoreductase | H(+) + oxaloacetate + NADPH <-> NADP(+) + (S)-malate | intracellular | 1.1.1.299, 1.1.1.82 | mdh | -
MNXR2186_i: Sedoheptulose 1,7-bisphosphate D-glyceraldehyde-3-phosphate-lyase | D-erythrose 4-phosphate(2-) + glycerone phosphate <-> sedoheptulose 1,7-bisphosphate(4-) | intracellular | 4.1.2.-, 4.1.2.13 | NP_RS03980 or NP_RS07825 | -
MNXR39683_i: D-Fructose-1,6-bisphosphate 1-phosphohydrolase | H2O + D-fructofuranose 1,6-bisphosphate(4-) <-> beta-D-fructofuranose 6-phosphate(2-) + phosphate | intracellular | 3.1.3.11 | NP_RS03975 or MetaCyc_GJX0_814_MONOMER or MetaCyc_GJX0_2126_MONOMER | -
MNXR4189_i: ATP:3-phospho-D-glycerate 1-phosphotransferase | 3-phosphonato-D-glyceroyl phosphate(4-) + ADP <-> 3-phospho-D-glycerate + ATP | intracellular | 2.7.2.3 | NP_RS10210 or MetaCyc_GJX0_2097_MONOMER | -
MNXR55894_i: D-ribose-5-phosphate aldose-ketose-isomerase | D-ribulose 5-phosphate(2-) <-> D-ribose 5-phosphate | intracellular | 5.3.1.20, 5.3.1.6 | rpiA or MetaCyc_GJX0_404_MONOMER | -